One subsystem of 28133.89 (emmamglass/ProbioticsAndWomensHealth), a genome-scale metabolic model of Prevotella nigrescens: 6 reactions and 4 genes.
The model file names no subsystems; reactions are grouped by the subsystem or pathway that their identifiers have in BiGG, VMH, KEGG or MetaCyc, so a group may be only a fragment of its pathway.
Gene identifiers with a prefix, such as pit:PIN17_A1184, appear to be sequence matches in KEGG and can belong to other species.

1. 4-epimerase, EC 5.1.3.2
   UDP-glucose <-> UDP-galactose  (cytosol)
   Genes: pit:PIN17_A1184 or bvs:BARVI_07710

2. Lactose galactohydrolase, EC 3.2.1.108
   beta-Lactose + H2O <-> beta D-Galactose + ALPHA-D-GLUCOSE  (cytosol)
   Genes: lrs:PX52LOC_03356

3. CTP:D-Tagatose 6-phosphate 1-phosphotransferase, EC 2.7.1.11
   D-Tagatose 6-phosphate + CTP <-> D-Tagatose 1,6-biphosphate + H+ + CDP  (cytosol)
   Genes: pit:PIN17_A1726

4. ITP:D-Tagatose 6-phosphate 1-phosphotransferase, EC 2.7.1.11
   ITP + D-Tagatose 6-phosphate <-> H+ + IDP + D-Tagatose 1,6-biphosphate  (cytosol)
   Genes: pit:PIN17_A1726

5. UTP:D-Tagatose 6-phosphate 1-phosphotransferase, EC 2.7.1.11
   UTP + D-Tagatose 6-phosphate <-> UDP + H+ + D-Tagatose 1,6-biphosphate  (cytosol)
   Genes: pit:PIN17_A1726

6. ATP:D-tagatose-6-phosphate 1-phosphotransferase, EC 2.7.1.11, 2.7.1.144, 2.7.1.56
   ATP + D-Tagatose 6-phosphate <-> ADP + H+ + D-Tagatose 1,6-biphosphate  (cytosol)
   Genes: pit:PIN17_A1726

Genes: pit:PIN17_A1184, bvs:BARVI_07710, lrs:PX52LOC_03356, pit:PIN17_A1726

Subsystem: Galactose metabolism